formaldehyde assimilation I (serine pathway) in Hoylesella buccalis ATCC 35310
Subsystem of Generated by homology with MetaCyc database (JunGeng/Microbiota-D3), a genome-scale metabolic model of Hoylesella buccalis ATCC 35310. It holds 4 reactions and 4 genes.

1. hydroxypyruvate reductase;hydroxypyruvate oxidoreductase;hydroxypyruvate reductase Me, EC 1.1.1.81
   (R)-glycerate + NAD(P)+ ⇌ NADH-P-OR-NOP + hydroxypyruvate + H+  (system)
   Genes: WP_040562890.1

2. serine hydroxymethyltransferase;5,10-methylenetetrahydrofolate:glycine hydroxymethyltransferase, EC 2.1.2.1
   L-serine + H4PteGlun ⇌ glycine + (-)CH2H4folate + H2O  (system)
   Genes: WP_004347676.1

3. enolase;phosphoglycerate enolase;phosphopyruvate hydratase, EC 4.2.1.11
   2-phospho-D-glycerate ⇌ phosphoenolpyruvate + H2O  (system)
   Genes: WP_004348729.1

4. malate dehydrogenase;malate dehydrogenase (NAD-linked);malate dehydrogenase (NAD), EC 1.1.1.37
   (S)-malate + NAD+ ⇌ NADH + oxaloacetate + H+  (system)
   Genes: NQ518_RS11795 [WP_004350074.1]

Genes: WP_040562890.1, WP_004347676.1, WP_004348729.1, NQ518_RS11795